S58_minglc_871_04-11-2021 (andreas-wagner-uzh/community-assembly-2022): Pyrimidine metabolism
Organism: an organism or community that the file does not name
7 reactions.
The model file names no subsystems; reactions are grouped by the subsystem or pathway that their identifiers have in BiGG, VMH, KEGG or MetaCyc, so a group may be only a fragment of its pathway.

reaction | equation | compartment | EC | gene rule | PMID
R01663: dCMP aminohydrolase | H2O + dcmp -> NH3 + dump | cytosol | - | - | -
R01414: 5,6-Dihydrothymine:NAD+ oxidoreductase | NAD + Dihydrothymine <-> NADH + H+ + thym | cytosol | - | - | -
R01878: Cytidine aminohydrolase | H2O + cytd -> NH3 + uri | cytosol | - | - | -
R00970: ITP:uridine 5'-phosphotransferase | ITP + uri -> IDP + ump | cytosol | - | - | -
R01549: dATP:uridine 5'-phosphotransferase | dATP + uri -> ump + dadp | cytosol | - | - | -
R02327: dCTP:uridine 5'-phosphotransferase | uri + dCTP -> ump + dcdp | cytosol | - | - | -
R07307: dCTP aminohydrolase (dUMP-forming) | 2 H2O + dCTP -> PPi + NH3 + dump | cytosol | - | - | -